Nucleotide salvage pathway in Salmonella enterica subsp enterica serovar Enteritidis str 8b 1
Subsystem of AGORA2 Salmonella enterica subsp enterica serovar Enteritidis str 8b 1, a genome-scale metabolic model of Salmonella enterica subsp enterica serovar Enteritidis str 8b 1, version 2.01. It holds 4 reactions and 6 genes.

1. Adenine Phosphoribosyltransferase (ADPT), EC 2.4.2.7, 2.4.2.8
   Adenine + 5-Phospho-alpha-D-ribose 1-diphosphate → AMP + Diphosphate  (cytosol)
   Genes: SEEE8B1_RS31035 or WP_000127350.1
   Rhea 16612; KEGG R00190; MetaNetX MNXR95482

2. Guanine Phosphoribosyltransferase (GUAPRT), EC 2.4.2.22, 2.4.2.7, 2.4.2.8
   Guanine + 5-Phospho-alpha-D-ribose 1-diphosphate → GMP + Diphosphate  (cytosol)
   Genes: SEEE8B1_RS38930 or SEEE8B1_RS30220
   Rhea 25427; KEGG R01229; MetaNetX MNXR100409

3. Hypoxanthine Phosphoribosyltransferase (Hypoxanthine) (HXPRT), EC 2.4.2.8
   Hypoxanthine + 5-Phospho-alpha-D-ribose 1-diphosphate → IMP + Diphosphate  (cytosol)
   Genes: SEEE8B1_RS38930
   Rhea 17976; KEGG R01132; MetaNetX MNXR100752

4. uracil phosphoribosyltransferase (UPPRT), EC 2.4.2.9
   5-Phospho-alpha-D-ribose 1-diphosphate + uracil → Diphosphate + UMP  (cytosol)
   Genes: unknown gene and (WP_000706208.1 or SEEE8B1_RS37930)
   KEGG R00966; MetaNetX MNXR105142